Organism: Saccharomyces cerevisiae S288C
Source: YMDB

Reactions of these enzymes among the pathway's metabolites:
1. PA(12:0/15:1(11Z)) + Hydrogen Ion + Cytidine triphosphate => Pyrophosphate + CDP-DG(12:0/15:1(11Z)); enzyme: Phosphatidate cytidylyltransferase (CDS1), Phosphatidate cytidylyltransferase, mitochondrial (TAM41)
2. CDP-DG(12:0/15:1(11Z)) + Glycerol 3-phosphate => PGP(16:0/16:0) + Hydrogen Ion + Cytidine monophosphate; enzyme: CDP-diacylglycerol--glycerol-3-phosphate 3-phosphatidyltransferase (PGS1)
3. PGP(16:0/16:0) + water => phosphate + PG(16:0/16:0); enzyme: Phosphatidylglycerophosphatase GEP4, mitochondrial (GEP4)
4. PG(16:0/16:0) + CDP-DG(16:1(11Z)/29:0) => Cytidine monophosphate + Hydrogen Ion + CL(12:0/15:1(11Z)/16:1(11Z)/29:0); enzyme: Cardiolipin synthase (CRD1)
5. CL(12:0/15:1(11Z)/16:1(11Z)/29:0) => 1-MLCL(0:0/16:0/16:0/16:0); enzyme: Cld1p (N1P9W4)
6. 2-MLCL(16:0/16:0/16:0/0:0) => CL(12:0/15:1(11Z)/16:1(11Z)/29:0); enzyme: Taz1p (N1NWI7)

Proteins:
Probable 1-acyl-sn-glycerol-3-phosphate acyltransferase (SLC1, YDL052C, P33333); Glycerol-3-phosphate O-acyltransferase 1 (GPT1, YBL011W, P32784); Glycerol-3-phosphate O-acyltransferase 2 (GPT2, YKR067W, P36148); Lysophospholipid acyltransferase (ALE1, YOR175C, Q08548); CDP-diacylglycerol--glycerol-3-phosphate 3-phosphatidyltransferase (PGS1, YCL004W, P25578); Phosphatidate cytidylyltransferase (CDS1, YBR029C, P38221); Cardiolipin synthase (CRD1, YDL142C, Q07560); Lipase 5 (TGL5, YOR081C, Q12043); Lipase 4 (TGL4, YKR089C, P36165); Phosphatidylglycerophosphatase GEP4, mitochondrial (GEP4, YHR100C, P38812); Taz1p (N1NWI7); Cld1p (N1P9W4); Mitochondrial distribution and morphology protein 35 (MDM35, YKL053C-A, O60200); Mitochondrial distribution and morphology protein 10 (MDM10, YAL010C, P18409); Maintenance of mitochondrial morphology protein 1 (MMM1, YLL006W, P41800); Mitochondrial distribution and morphology protein 34 (MDM34, YGL219C, P53083); Phosphatidate cytidylyltransferase, mitochondrial (TAM41, YGR046W, P53230); Protein UPS1, mitochondrial (UPS1, YLR193C, Q05776); Lysophosphatidic acid:oleoyl-CoA acyltransferase 1 (LOA1, YPR139C, Q06508); Mitochondrial distribution and morphology protein 12 (MDM12, YOL009C, Q92328)

Metabolites:
Coenzyme A; Glycerol 3-phosphate; Pyrophosphate; LPA(16:0/0:0); Cytidine triphosphate; Palmityl-CoA; Dihydroxyacetone phosphate; Cytidine monophosphate; NADPH; NADP; hexadec-2-enoyl-CoA; palmitoyl-CoA; hydron; water; phosphate; PA(16:0/16:1(9Z)); CL(12:0/15:1(11Z)/16:1(11Z)/29:0); 1-MLCL(0:0/16:0/16:0/16:0); 2-MLCL(16:0/16:0/16:0/0:0); CDP-DG(12:0/15:1(11Z)); CDP-DG(16:1(11Z)/29:0); PA(12:0/15:1(11Z)); PGP(16:0/16:0); PG(16:0/16:0); Glycerone phosphate

Pathway: Cardiolipin Biosynthesis CL(12:0/15:1(11Z)/16:1(11Z)/29:0) (PW006987)